One subsystem of Gut microbiome atlas model msp_0903, a genome-scale metabolic model of Oscillibacter sp. 57 20 (metagenomic species pangenome msp_0903): 16 reactions.
The model file names no subsystems; reactions are grouped by the subsystem or pathway that their identifiers have in BiGG, VMH, KEGG or MetaCyc, so a group may be only a fragment of its pathway.

1. (R)-Mevalonate:NAD+ oxidoreductase (CoA-acetylating), EC 1.1.1.88
   2 NAD + CoA + Mevalonic acid <=> 2 NADH + 2 H+ + HMG-CoA  (cytosol)

2. ATP:(R)-5-phosphomevalonate phosphotransferase, EC 2.7.4.2
   ATP + 5-phosphomevalonate <=> ADP + 5-diphosphomevalonate  (cytosol)

3. ATP:(R)-5-diphosphomevalonate carboxy-lyase (dehydrating), EC 4.1.1.33
   ATP + 5-diphosphomevalonate => ADP + Phosphate + CO2 + Isopentenyldiphosphate  (cytosol)

4. Isopentenyl-diphosphate delta3-delta2-isomerase, EC 5.3.3.2
   Isopentenyldiphosphate <=> DMAPP  (cytosol)

5. Dimethylallyl-diphosphate:isopentenyl-diphosphate, EC 2.5.1.1, 2.5.1.10, 2.5.1.29
   Isopentenyldiphosphate + DMAPP => PPi + Geranyldiphosphate  (cytosol)

6. Geranyl-diphosphate:isopentenyl-diphosphate geranyltrans-transferase, EC 2.5.1.1, 2.5.1.10, 2.5.1.29
   Isopentenyldiphosphate + Geranyldiphosphate => PPi + Farnesyldiphosphate  (cytosol)

7. trans,trans-Farnesyl-diphosphate:isopentenyl-diphosphate, EC 2.5.1.29
   Isopentenyldiphosphate + Farnesyldiphosphate => PPi + Geranylgeranyl diphosphate  (cytosol)

8. decaprenyl synthase, EC 2.5.1.91
   7 Isopentenyldiphosphate + Farnesyldiphosphate => 7 PPi + all trans Decaprenyl diphosphate  (cytosol)

9. di-trans,poly-cis-Decaprenyl-diphosphate:isopentenyl-diphosphate, EC 2.5.1.31
   7 Isopentenyldiphosphate + trans,trans,cis-Geranylgeranyl diphosphate => 7 PPi + Bactoprenyl diphosphate  (cytosol)

10. CTP: 2-C-Methyl-D-erythritol 4-phosphate cytidylyltransferase, EC 2.7.7.60
   CTP + 2-C-methyl-D-erythritol4-phosphate <=> PPi + 4--cytidine5-diphospho-2-C-methyl-D-erythritol  (cytosol)

11. ATP: 4-(Cytidine 5'-diphospho)-2-C-methyl-D-erythritol, EC 2.7.1.148
   ATP + 4--cytidine5-diphospho-2-C-methyl-D-erythritol <=> ADP + 2-phospho-4--cytidine5-diphospho-2-C-methyl-D-erythritol  (cytosol)

12. 2-Phospho-4-(cytidine 5'-diphospho)-2-C-methyl-D-erythritol, EC 4.6.1.12
   CMP + 2-C-methyl-D-erythritol2-4-cyclodiphosphate => 2-phospho-4--cytidine5-diphospho-2-C-methyl-D-erythritol  (cytosol)

13. 1-Deoxy-D-xylulose-5-phosphate isomeroreductase, EC 1.1.1.267
   NADP + 2-C-methyl-D-erythritol4-phosphate <=> NADPH + H+ + 1-deoxy-D-xylulose5-phosphate  (cytosol)

14. (E)-4-hydroxy-3-methylbut-2-en-1-yl-diphosphate:oxidized ferredoxinoxidoreductase (hydrating), EC 1.17.7.1
   2-C-methyl-D-erythritol2-4-cyclodiphosphate + 2 Reducedferredoxin <=> H2O + 1-Hydroxy-2-methyl-2-butenyl 4-diphosphate + 2 Oxidizedferredoxin  (cytosol)

15. isopentenyl-diphosphate:NAD(P)+ oxidoreductase, EC 1.17.1.2
   NADPH + H+ + 1-Hydroxy-2-methyl-2-butenyl 4-diphosphate => H2O + NADP + Isopentenyldiphosphate  (cytosol)

16. 1-hydroxy-2-methyl-2-(E)-butenyl 4-diphosphate reductase (dmpp), EC 1.17.1.2
   NADH + H+ + 1-Hydroxy-2-methyl-2-butenyl 4-diphosphate => H2O + NAD + DMAPP  (cytosol)

Subsystem: Terpenoid backbone biosynthesis